AGORA2 Gardnerella vaginalis 14019 MetR: Aminosugar metabolism
Organism: Gardnerella vaginalis 14019 MetR
13 reactions and 12 genes.
Reactions are grouped by the subsystem they have in other AGORA2 strains.

reaction | equation | compartment | EC | gene rule | PMID
AHEXASE3: Hexosaminidase | N,N-diacetylchitobiose + H2O <-> 2 N-acetyl-D-glucosamine | cytoplasm | 3.2.1.52 | AM507_RS04820 | -
ACGAM2E: N-Acetylglucosamine 2-Epimerase | N-acetyl-D-glucosamine <-> N-acetyl-D-mannosamine | cytoplasm | 5.1.3.8 | AM507_RS04865 | -
AMANK: N-Acetyl-D-Mannosamine Kinase | N-acetyl-D-mannosamine + ATP -> N-acetyl-D-mannosamine 6-phosphate(2-) + ADP + H+ | cytoplasm | 2.7.1.60 | AM507_RS00155 | -
AMANAPEr: N-acetylmannosamine 6-phosphate epimerase | N-acetyl-D-mannosamine 6-phosphate(2-) <-> N-acetyl-D-glucosamine 6-phosphate(2-) | cytoplasm | 5.1.3.9 | AM507_RS00150 | -
AGDC: N-Acetylglucosamine-6-Phosphate Deacetylase | N-acetyl-D-glucosamine 6-phosphate(2-) + H2O -> Acetate + D-Glucosamine 6-phosphate | cytoplasm | 3.5.1.25 | AM507_RS00115 | -
G6PDA: Glucosamine-6-Phosphate Deaminase | D-Glucosamine 6-phosphate + H2O -> D-Fructose 6-phosphate + Ammonium | cytoplasm | 3.5.99.6 | AM507_RS00120 | -
GF6PTA: Glutamine-Fructose-6-Phosphate Transaminase | D-Fructose 6-phosphate + L-glutamine -> D-Glucosamine 6-phosphate + L-glutamate | cytoplasm | 2.6.1.16 | AM507_RS04940 | -
UAGDP: UDP-N-Acetylglucosamine Diphosphorylase | N-Acetyl-D-glucosamine 1-phosphate + H+ + UTP -> Diphosphate + UDP-N-acetyl-alpha-D-glucosamine(2-) | cytoplasm | 2.7.7.23 | AM507_RS05170 and AM507_RS05170 | -
UAG2E: UDP-N-acetylglucosamine 2-epimerase | UDP-N-acetyl-alpha-D-glucosamine(2-) <-> UDP-N-acetyl-D-mannosamine | cytoplasm | 5.1.3.14 | - | -
UACMAMAT: beta-1,4-N-acetylmannosaminyltransferase | UDP-N-acetyl-D-mannosamine + Undecaprenyl diphospho N-acetyl-glucosamine <-> N-Acetyl-beta-D-mannosaminyl-1,4-N-acetyl-D- glucosaminyldiphosphoundecaprenol + H+ + UDP | cytoplasm | 2.4.1.187 | - | -
UAG4E: UDP-N-Acetylglucosamine 4-Epimerase | UDP-N-acetyl-alpha-D-glucosamine(2-) <-> UDP-N-acetyl-D-galactosamine(2-) | cytoplasm | 5.1.3.7 | AM507_RS01975 or AM507_RS02950 | -
UAGCVT_r: UDP-N-acetylglucosamine 1-carboxyvinyltransferase (EC 2.5.1.7) | Phosphoenolpyruvate + UDP-N-acetyl-alpha-D-glucosamine(2-) <-> phosphate + UDP-N-acetyl-3-O-(1-carboxyvinyl)-D-glucosamine | cytoplasm | 2.5.1.7 | AM507_RS02590 | -
UDPGALM: UDPgalactopyranose mutase | UDP-D-galactose(2-) -> UDP-D-galacto-1,4-furanose | cytoplasm | 5.4.99.9 | AM507_RS02990 | -

Genes: AM507_RS04865, AM507_RS00115, AM507_RS04820, AM507_RS00150, AM507_RS00155, AM507_RS00120, AM507_RS04940, AM507_RS01975, AM507_RS02950, AM507_RS02590, AM507_RS05170, AM507_RS02990